A KEGG organism pathway
Organism: Dickeya fangzhongdai ND14b (Prokaryotes > Bacteria > Enterobacteria > Dickeya)
Genes are placed on KEGG's reference pathway by orthology. The organism may not use every step.

## Interactions and regulation (reference wiring, genes placed by orthology)
Key: -> activation, -| inhibition, => induced expression, =| repressed expression, --- binding, -+- dissociation, ..> indirect effect, -/- lost interaction, ... state change.
LH89_07975 [ptsI] -> LH89_07970 [ptsH] (phosphorylation)
LH89_07970 [ptsH] -> the complex of LH89_07980 [crr] + LH89_21160 [ptsG]; LH89_06000 [nagE]; LH89_07980 [crr]; LH89_10360 [scrA]; LH89_10205 [bglF]/LH89_21555 [bglF]; the complex of LH89_16690 [celB] + LH89_00570 [celA]/LH89_16700 [celA] + LH89_16685 [celC]; LH89_11920 [mtlA]; the complex of LH89_00895 [manZ] + LH89_00900 [manY] + LH89_00905 [manX]; LH89_02180 [srlB]; LH89_01255 [ulaA]/LH89_19105 [ulaA] (phosphorylation)
The complex of LH89_07980 [crr] + LH89_21160 [ptsG] is linked to D-Glucose 6-phosphate (relation type not given)
The complex of LH89_00895 [manZ] + LH89_00900 [manY] + LH89_00905 [manX] is linked to D-Mannose 6-phosphate (relation type not given)
LH89_06000 [nagE] is linked to N-Acetyl-D-glucosamine 6-phosphate (relation type not given)
LH89_07980 [crr] is linked to Maltose 6'-phosphate/D-Glucose 6-phosphate (relation type not given)
LH89_10205 [bglF]/LH89_21555 [bglF] is linked to Arbutin 6-phosphate/Salicin 6-phosphate (relation type not given)
LH89_10360 [scrA] is linked to Sucrose 6-phosphate (relation type not given)
LH89_07980 [crr] is linked to Arbutin 6-phosphate/Salicin 6-phosphate/6-Phospho-beta-D-glucosyl-(1,4)-D-glucose (relation type not given)
LH89_07980 [crr] is linked to N-Acetylmuramic acid 6-phosphate (relation type not given)
LH89_07980 [crr] is linked to alpha,alpha'-Trehalose 6-phosphate (relation type not given)
LH89_02180 [srlB] is linked to Sorbitol 6-phosphate (relation type not given)
LH89_11920 [mtlA] is linked to D-Mannitol 1-phosphate (relation type not given)
LH89_01255 [ulaA]/LH89_19105 [ulaA] is linked to L-Ascorbate 6-phosphate (relation type not given)
The complex of LH89_16690 [celB] + LH89_00570 [celA]/LH89_16700 [celA] + LH89_16685 [celC] is linked to N,N'-Diacetylchitobiose 6'-phosphate/6-Phospho-beta-D-glucosyl-(1,4)-D-glucose (relation type not given)
LH89_07975 [ptsI] -> LH89_03180 [fruB]/LH89_07970 [ptsH] (phosphorylation)
LH89_03180 [fruB]/LH89_07970 [ptsH] -> LH89_03170 [fruA] (phosphorylation)
D-Glucose is linked to the complex of LH89_07980 [crr] + LH89_21160 [ptsG] (relation type not given)
D-Mannose is linked to the complex of LH89_00895 [manZ] + LH89_00900 [manY] + LH89_00905 [manX] (relation type not given)
fruK is linked to beta-D-Fructose 1,6-bisphosphate (relation type not given)
N-Acetyl-D-glucosamine is linked to LH89_06000 [nagE] (relation type not given)
Maltose/D-Glucose is linked to LH89_07980 [crr] (relation type not given)
LH89_07455 [ptsP] -> LH89_10705 [ptsO] (phosphorylation)
LH89_10705 [ptsO] -> LH89_10695 [ptsN] (phosphorylation)
Sucrose is linked to LH89_10360 [scrA] (relation type not given)
Arbutin/Salicin is linked to LH89_10205 [bglF]/LH89_21555 [bglF] (relation type not given)
Arbutin/Salicin/Cellobiose is linked to LH89_07980 [crr] (relation type not given)
Nitrogen is linked to LH89_10695 [ptsN] (relation type not given)
alpha,alpha-Trehalose is linked to LH89_07980 [crr] (relation type not given)
N-Acetylmuramate is linked to LH89_07980 [crr] (relation type not given)
D-Sorbitol is linked to LH89_02180 [srlB] (relation type not given)
Mannitol is linked to LH89_11920 [mtlA] (relation type not given)
Ascorbate is linked to LH89_01255 [ulaA]/LH89_19105 [ulaA] (relation type not given)
Cellobiose/Chitobiose is linked to the complex of LH89_16690 [celB] + LH89_00570 [celA]/LH89_16700 [celA] + LH89_16685 [celC] (relation type not given)

## Genes
LH89_07975: phosphoenolpyruvate-protein phosphotransferase [K08483; EC 2.7.3.9]
LH89_07970: PTS sugar transporter [K02784]
LH89_07980: PTS system glucose-specific transporter subunit IIA [K02777; EC 2.7.1.-]
LH89_21160: PTS glucose-specific subunit IIBC [K02779; EC 2.7.1.199]
LH89_06000: PTS glucose transporter subunit IIBC [K02804; EC 2.7.1.193]
LH89_10360: PTS system sucrose-specific transporter subuits IIBC [K02810; EC 2.7.1.211]
LH89_10205: PTS trehalose transporter subunit IIBC [K02757; EC 2.7.1.-]
LH89_21555: PTS beta-glucoside transporter subunit IIABC [K02757; EC 2.7.1.-]
LH89_11920: PTS system mannitol-specific transporter subunit IICBA [K02800; EC 2.7.1.197]
LH89_16685: molecular chaperone TorD [K02759; EC 2.7.1.196, 2.7.1.205]
LH89_00570: PTS cellobiose transporter subunit IIB [K02760; EC 2.7.1.196, 2.7.1.205]
LH89_16700: PTS cellobiose transporter subunit IIB [K02760; EC 2.7.1.196, 2.7.1.205]
LH89_16690: PTS lactose transporter subunit IIC [K02761]
LH89_00905: PTS mannose transporter subunit IIAB [K02794; EC 2.7.1.191]
LH89_00900: PTS mannose transporter subunit IIC [K02795]
LH89_00895: PTS mannose transporter subunit IID [K02796]
LH89_02180: PTS sorbitol transporter subunit IIA [K02781; EC 2.7.1.198]
LH89_01255: membrane protein [K03475]
LH89_19105: sugar-specific permease SgaT/UlaA [K03475]
LH89_03180: bifunctional PTS system fructose-specific transporter subunit IIA/HPr protein [K11183; EC 2.7.1.202]
LH89_03170: PTS system fructose-specific transporter subunits IIBC [K02770; EC 2.7.1.202]
fruK (LH89_03175): 1-phosphofructokinase [K00882; EC 2.7.1.56]
LH89_07455: phosphoenolpyruvate-protein phosphotransferase [K08484; EC 2.7.3.9]
LH89_10705: phosphohistidinoprotein-hexose phosphotransferase [K08485]
LH89_10695: PTS system nitrogen regulatory protein IIA(Ntr) [K02806; EC 2.7.1.-]

The pathway described above: Phosphotransferase system (PTS) - Dickeya fangzhongdai ND14b
KEGG pathway ced02060
Class: Environmental Information Processing > Membrane transport

The phosphoenolpyruvate (PEP)-dependent phosphotransferase system (PTS) is a major mechanism used by bacteria for uptake of carbohydrates, particularly hexoses, hexitols, and disaccharides, where the source of energy is from PEP. The PTS consists of two general components, enzyme I (EI) and histidine phosphocarrier protein (HPr), and of membrane-bound sugar specific permeases (enzymes II). Each enzyme II (EII) complex consists of one or two hydrophobic integral membrane domains (domains C and D) and two hydrophilic domains (domains A and B). EII complexes may exist as distinct proteins or as a single multidomain protein. The PTS catalyzes the uptake of carbohydrates and their conversion into their respective phosphoesters during transport. There are four successive phosphoryl transfers in the PTS. Initial autophosphorylation of EI, using PEP as a substrate, is followed by transfer of the phosphoryl group from EI to HPr. EIIA catalyzes the self-phosphoryl transfer from HPr after which the phosphoryl group is transferred to histidine or cysteine residues of EIIB. The sugar is transported through the membrane-bound EIIC and is phosphorylated by the appropriate sugar-specific EIIB.
